EMBL GEMs Enterobacter cloacae subsp cloacae ATCC 13047: Murein Biosynthesis
Organism: Enterobacter cloacae subsp cloacae ATCC 13047
12 reactions and 12 genes.
The model file names no subsystems; reactions are grouped by the subsystem or pathway that their identifiers have in BiGG, VMH, KEGG or MetaCyc, so a group may be only a fragment of its pathway.

1. Murein D,D-carboxypeptidase (murein5p3p) (periplasm) (MDDCP5pp), EC 3.4.16.4
   H2O + Two linked disacharide pentapeptide and tripeptide murein units (uncrosslinked, middle of chain) => D-Alanine + Two linked disacharide tetrapeptide and tripeptide murein units (uncrosslinked, middle of chain)  (periplasm)
   Genes: YP_003613367.1 or YP_003613548.1 or YP_003613817.1 or YP_003615039.1

2. Murein L,D-carboxypeptidase (murein4p3p) (periplasm) (MLDCP2Bpp), EC 3.4.17.13
   H2O + Two linked disacharide tetrapeptide and tripeptide murein units (uncrosslinked, middle of chain) => D-Alanine + Two linked disacharide tripeptide murein units (uncrosslinked, middle of chain)  (periplasm)

3. Murein polymerizing transglycosylase (MPTG)
   2 Undecaprenyl-diphospho-N-acetylmuramoyl-(N-acetylglucosamine)-L-ala-D-glu-meso-2,6-diaminopimeloyl-D-ala-D-ala [cytosol] => 2 H+ [cytosol] + 2 Undecaprenyl diphosphate [cytosol] + Two linked disacharide pentapeptide murein units (uncrosslinked, middle of chain) [periplasm]
   Genes: YP_003611465.1 or YP_003614348.1 or YP_003615066.1 or YP_003615235.1 or (YP_003611465.1 and YP_003613061.1) or (YP_003613061.1 and YP_003614348.1) or (YP_003613061.1 and YP_003615235.1)

4. Murein crosslinking transpeptidase 1A:(A2pm->D-ala) (periplasm) (MCTP1App)
   Two linked disacharide pentapeptide murein units (uncrosslinked, middle of chain) => D-Alanine + Two disacharide linked murein units, pentapeptide crosslinked tetrapeptide (A2pm->D-ala) (middle of chain)  (periplasm)
   Genes: YP_003611393.1 or YP_003611465.1 or YP_003611990.1 or YP_003613545.1 or YP_003615235.1

5. Murein D,D-carboxypeptidase (murein5px4p) (periplasm) (MDDCP1pp), EC 3.4.16.4
   H2O + Two disacharide linked murein units, pentapeptide crosslinked tetrapeptide (A2pm->D-ala) (middle of chain) => D-Alanine + Two disacharide linked murein units, tetrapeptide corsslinked tetrapeptide (A2pm->D-ala) (middle of chain)  (periplasm)
   Genes: YP_003613367.1 or YP_003613548.1 or YP_003613817.1 or YP_003615039.1

6. Murein L,D-carboxypeptidase (murein5px4p) (periplasm) (MLDCP1App), EC 3.4.17.13
   H2O + Two disacharide linked murein units, pentapeptide crosslinked tetrapeptide (A2pm->D-ala) (middle of chain) => D-Alanyl-D-alanine + Two disacharide linked murein units, tripeptide crosslinked tetrapeptide (A2pm->D-ala) (middle of chain)  (periplasm)

7. Murein crosslinking transpeptidase 1B:(A2pm->A2pm) (periplasm) (MCTP1Bpp)
   Two linked disacharide pentapeptide murein units (uncrosslinked, middle of chain) => D-Alanyl-D-alanine + Two disacharide linked murein units, pentapeptide corsslinked tripeptide (A2pm->A2pm) (middle of chain)  (periplasm)
   Genes: YP_003611465.1 or YP_003615235.1

8. Murein D,D-carboxypeptidase (murein5p5p) (periplasm) (MDDCP3pp), EC 3.4.16.4
   H2O + Two linked disacharide pentapeptide murein units (uncrosslinked, middle of chain) => D-Alanine + Two linked disacharide pentapeptide and tetrapeptide murein units (uncrosslinked, middle of chain)  (periplasm)
   Genes: YP_003613367.1 or YP_003613548.1 or YP_003613817.1 or YP_003615039.1

9. Murein D,D-carboxypeptidase (murein5p4p) (periplasm) (MDDCP4pp), EC 3.4.16.4
   H2O + Two linked disacharide pentapeptide and tetrapeptide murein units (uncrosslinked, middle of chain) => D-Alanine + Two linked disacharide tetrapeptide murein units (uncrosslinked, middle of chain)  (periplasm)
   Genes: YP_003613367.1 or YP_003613548.1 or YP_003613817.1 or YP_003615039.1

10. Murein polymerizing transglycosylase 2 (three linked units) (MPTG2)
   Undecaprenyl-diphospho-N-acetylmuramoyl-(N-acetylglucosamine)-L-ala-D-glu-meso-2,6-diaminopimeloyl-D-ala-D-ala [cytosol] + Two linked disacharide pentapeptide murein units (uncrosslinked, middle of chain) [periplasm] => H+ [cytosol] + Undecaprenyl diphosphate [cytosol] + Three linked disacharide pentapeptide murein units (uncrosslinked, middle of chain) [periplasm]
   Genes: YP_003611465.1 or YP_003614348.1 or YP_003615066.1 or YP_003615235.1 or (YP_003611465.1 and YP_003613061.1) or (YP_003613061.1 and YP_003614348.1) or (YP_003613061.1 and YP_003615235.1)

11. Murein crosslinking transpeptidase 1A:(A2pm->D-ala) (periplasm) (MCTP2App)
   Three linked disacharide pentapeptide murein units (uncrosslinked, middle of chain) => 2 D-Alanine + Three disacharide linked murein units (pentapeptide crosslinked tetrapeptide (A2pm->D-ala) tetrapeptide corsslinked tetrapeptide (A2pm->D-ala)) (middle of chain)  (periplasm)
   Genes: YP_003611393.1 or YP_003611465.1 or YP_003611990.1 or YP_003613545.1 or YP_003615235.1

12. Murein D,D-carboxypeptidase (murein5px4px4p) (periplasm) (MDDCP2pp), EC 3.4.16.4
   H2O + Three disacharide linked murein units (pentapeptide crosslinked tetrapeptide (A2pm->D-ala) tetrapeptide corsslinked tetrapeptide (A2pm->D-ala)) (middle of chain) => D-Alanine + Three disacharide linked murein units (tetrapeptide crosslinked tetrapeptide (A2pm->D-ala) & tetrapeptide corsslinked tetrapeptide (A2pm->D-ala)) (middle of chain)  (periplasm)
   Genes: YP_003613367.1 or YP_003613548.1 or YP_003613817.1 or YP_003615039.1

Genes: YP_003611393.1, YP_003611465.1, YP_003611990.1, YP_003613545.1, YP_003615235.1, YP_003613367.1, YP_003613548.1, YP_003613817.1, YP_003615039.1, YP_003614348.1, YP_003615066.1, YP_003613061.1